A KEGG organism pathway
Organism: Novosphingobium pentaromativorans (Prokaryotes > Bacteria > Alphaproteobacteria > Novosphingobium)
The steps and any description are KEGG's general ones. This genome's genes are matched to them by orthology.

[Reaction sequence 1 (genes listed for only part of it)]
1. Catechol => 2-Hydroxymuconate semialdehyde. Catechol + Oxygen <=> 2-Hydroxymuconate semialdehyde (R00816, EC 1.13.11.2). Catalysed by catechol 2,3-dioxygenase: JI59_24615.
2. 2-Hydroxymuconate semialdehyde => 2-Hydroxymuconate. 2-Hydroxymuconate semialdehyde + NAD+ + H2O <=> 2-Hydroxymuconate + NADH + H+ (R02762, EC 1.2.1.85). Catalysed by aminomuconate-semialdehyde/2-hydroxymuconate-6-semialdehyde dehydrogenase: JI59_24625.
3. 2-Hydroxymuconate <=> gamma-Oxalocrotonate (R03966, EC 5.3.2.6). Catalysed by 4-oxalocrotonate tautomerase: JI59_24650.
4. gamma-Oxalocrotonate => 2-Hydroxy-2,4-pentadienoate. gamma-Oxalocrotonate <=> 2-Hydroxy-2,4-pentadienoate + CO2 (R02602, EC 4.1.1.77). Catalysed by 2-oxo-3-hexenedioate decarboxylase: JI59_24645.
Alternative to steps 2-4: 2-Hydroxymuconate semialdehyde => 2-Hydroxy-2,4-pentadienoate. 2-Hydroxy-2,4-pentadienoate + Formate <=> 2-Hydroxymuconate semialdehyde + H2O (R02604, EC 3.7.1.9). Catalysed by 2-hydroxymuconate-semialdehyde hydrolase: JI59_24610.
5. 2-Hydroxy-2,4-pentadienoate => 4-Hydroxy-2-oxopentanoate. 2-Hydroxy-2,4-pentadienoate + H2O <=> 4-Hydroxy-2-oxopentanoate (R02601, EC 4.2.1.80). Catalysed by 2-keto-4-pentenoate hydratase: JI59_24630; 2-oxopent-4-enoate/cis-2-oxohex-4-enoate hydratase: JI59_22525.
6. 4-Hydroxy-2-oxopentanoate => Pyruvate + Acetaldehyde. Acetaldehyde + Pyruvate <=> 4-Hydroxy-2-oxopentanoate (R00750, EC 4.1.3.39). Catalysed by 4-hydroxy 2-oxovalerate aldolase: JI59_24640.
7. Acetaldehyde => Acetyl-CoA. Acetaldehyde + CoA + NAD+ <=> Acetyl-CoA + NADH + H+ (R00228, EC 1.2.1.10). Catalysed by acetaldehyde dehydrogenase: JI59_24635.
8. New starting compound: 4-Methylcatechol => 2-Hydroxy-5-methyl-cis,cis-muconic semialdehyde. 4-Methylcatechol + Oxygen <=> 2-Hydroxy-5-methyl-cis,cis-muconic semialdehyde (R05295, EC 1.13.11.2). Catalysed by catechol 2,3-dioxygenase: JI59_24615.
9. 2-Hydroxy-5-methyl-cis,cis-muconic semialdehyde => 2-Hydroxy-5-methyl-cis,cis-muconate. 2-Hydroxy-5-methyl-cis,cis-muconic semialdehyde + NAD+ + H2O <=> 2-Hydroxy-5-methyl-cis,cis-muconate + NADH + H+ (R05353, EC 1.2.1.85). Catalysed by aminomuconate-semialdehyde/2-hydroxymuconate-6-semialdehyde dehydrogenase: JI59_24625.
10. 2-Hydroxy-5-methyl-cis,cis-muconate <=> 2-Oxo-5-methyl-cis-muconate (R05389, EC 5.3.2.6). Catalysed by 4-oxalocrotonate tautomerase: JI59_24650.
11. 2-Oxo-5-methyl-cis-muconate => 2-Hydroxy-cis-hex-2,4-dienoate. 2-Oxo-5-methyl-cis-muconate <=> 2-Hydroxy-cis-hex-2,4-dienoate + CO2 (R05374, EC 4.1.1.77). Catalysed by 2-oxo-3-hexenedioate decarboxylase: JI59_24645.
Alternative to steps 9-11: 2-Hydroxy-5-methyl-cis,cis-muconic semialdehyde => 2-Hydroxy-cis-hex-2,4-dienoate. 2-Hydroxy-5-methyl-cis,cis-muconic semialdehyde + H2O <=> Formate + 2-Hydroxy-cis-hex-2,4-dienoate (R05865, EC 3.7.1.9). Catalysed by 2-hydroxymuconate-semialdehyde hydrolase: JI59_24610.
12. 2-Hydroxy-cis-hex-2,4-dienoate => 4-Hydroxy-2-oxohexanoic acid. 2-Hydroxy-cis-hex-2,4-dienoate + H2O <=> 4-Hydroxy-2-oxohexanoic acid (R05864, EC 4.2.1.132). Catalysed by 2-oxopent-4-enoate/cis-2-oxohex-4-enoate hydratase: JI59_22525.
13. 4-Hydroxy-2-oxohexanoic acid => Pyruvate + Propanal. Reaction R05298. No gene is listed for this step.
14. Propanal => Propanoyl-CoA. Reaction R09097. No gene is listed for this step.

[Reaction sequence 2]
1. Benzoate => (1R,6S)-1,6-Dihydroxycyclohexa-2,4-diene-1-carboxylate. Benzoate + NADH + H+ + Oxygen <=> (1R,6S)-1,6-Dihydroxycyclohexa-2,4-diene-1-carboxylate + NAD+ (R05621, EC 1.14.12.10). Catalysed by benzoate/toluate 1,2-dioxygenase subunit beta: JI59_24585.
2. (1R,6S)-1,6-Dihydroxycyclohexa-2,4-diene-1-carboxylate => Catechol. (1R,6S)-1,6-Dihydroxycyclohexa-2,4-diene-1-carboxylate + NAD+ <=> Catechol + NADH + CO2 + H+ (R00813, EC 1.3.1.25). Catalysed by dihydroxycyclohexadiene carboxylate dehydrogenase: JI59_24685.
3. New starting compound: Toluate => cis-1,2-Dihydroxy-4-methylcyclohexa-3,5-diene-1-carboxylate. Toluate + Oxygen + NADH + H+ <=> cis-1,2-Dihydroxy-4-methylcyclohexa-3,5-diene-1-carboxylate + NAD+ (R05290, EC 1.14.12.-). Catalysed by benzoate/toluate 1,2-dioxygenase subunit beta: JI59_24585.
4. cis-1,2-Dihydroxy-4-methylcyclohexa-3,5-diene-1-carboxylate => 4-Methylcatechol. cis-1,2-Dihydroxy-4-methylcyclohexa-3,5-diene-1-carboxylate + NAD+ <=> 4-Methylcatechol + CO2 + NADH + H+ (R05292, EC 1.3.1.67). Catalysed by dihydroxycyclohexadiene carboxylate dehydrogenase: JI59_24685.
5. New starting compound: o-Toluate => 1,2-Dihydroxy-6-methylcyclohexa-3,5-dienecarboxylate. o-Toluate + Oxygen + NADH + H+ <=> 1,2-Dihydroxy-6-methylcyclohexa-3,5-dienecarboxylate + NAD+ (R05428, EC 1.14.12.-). Catalysed by benzoate/toluate 1,2-dioxygenase subunit beta: JI59_24585.
6. 1,2-Dihydroxy-6-methylcyclohexa-3,5-dienecarboxylate => 2,3-Dihydroxytoluene. 1,2-Dihydroxy-6-methylcyclohexa-3,5-dienecarboxylate + NAD+ <=> 2,3-Dihydroxytoluene + NADH + CO2 + H+ (R05314, EC 1.3.1.68). Catalysed by dihydroxycyclohexadiene carboxylate dehydrogenase: JI59_24685.
7. New starting compound: m-Methylbenzoate => 1,6-Dihydroxy-5-methylcyclohexa-2,4-dienecarboxylate. m-Methylbenzoate + NADH + Oxygen + H+ <=> 1,6-Dihydroxy-5-methylcyclohexa-2,4-dienecarboxylate + NAD+ (R05665, EC 1.14.12.-). Catalysed by benzoate/toluate 1,2-dioxygenase subunit beta: JI59_24585.
8. 1,6-Dihydroxy-5-methylcyclohexa-2,4-dienecarboxylate => 2,3-Dihydroxytoluene. 1,6-Dihydroxy-5-methylcyclohexa-2,4-dienecarboxylate + NAD+ <=> 2,3-Dihydroxytoluene + CO2 + NADH + H+ (R05309, EC 1.3.1.-). Catalysed by dihydroxycyclohexadiene carboxylate dehydrogenase: JI59_24685.

[Reaction sequence 3 (genes listed for only part of it)]
1. trans-Cinnamate => cis-3-(3-Carboxyethenyl)-3,5-cyclohexadiene-1,2-diol. trans-Cinnamate + Oxygen + NADH + H+ <=> cis-3-(3-Carboxyethenyl)-3,5-cyclohexadiene-1,2-diol + NAD+ (R06783, EC 1.14.12.19). Catalysed by 3-phenylpropionate/trans-cinnamate dioxygenase ferredoxin reductase component: JI59_10655, JI59_24680.
2. cis-3-(3-Carboxyethenyl)-3,5-cyclohexadiene-1,2-diol => trans-2,3-Dihydroxycinnamate. Reaction R06785. No gene is listed for this step.
3. From the substrate of step 1: trans-Cinnamate => trans-3-Hydroxycinnamate. Reaction R06781. No gene is listed for this step.
4. trans-3-Hydroxycinnamate => trans-2,3-Dihydroxycinnamate. trans-3-Hydroxycinnamate + Oxygen + NADH + H+ <=> trans-2,3-Dihydroxycinnamate + H2O + NAD+ (R06787, EC 1.14.13.127). Catalysed by 3-(3-hydroxy-phenyl)propionate hydroxylase: JI59_22130.
5. trans-2,3-Dihydroxycinnamate => 2-Hydroxy-6-ketononatrienedioate. Reaction R06788. No gene is listed for this step.
6. 2-Hydroxy-6-ketononatrienedioate => 2-Hydroxy-2,4-pentadienoate. Reaction R06789. No gene is listed for this step.
7. 2-Hydroxy-2,4-pentadienoate => 4-Hydroxy-2-oxopentanoate. Reaction R02601 (JI59_24630, JI59_22525), as in step 5 of reaction sequence 1.
8. 4-Hydroxy-2-oxopentanoate => Acetaldehyde. Reaction R00750 (JI59_24640), as in step 6 of reaction sequence 1.
9. Acetaldehyde => Acetyl-CoA. Reaction R00228 (JI59_24635), as in step 7 of reaction sequence 1.

[Reaction sequence 4 (genes listed for only part of it)]
1. Naphthalene => cis-1,2-Dihydronaphthalene-1,2-diol. Naphthalene + Oxygen + NADH + H+ <=> cis-1,2-Dihydronaphthalene-1,2-diol + NAD+ (R02968, EC 1.14.12.12). Catalysed by naphthalene 1,2-dioxygenase subunit alpha: JI59_12270, JI59_24755.
2. cis-1,2-Dihydronaphthalene-1,2-diol => Naphthalene-1,2-diol. cis-1,2-Dihydronaphthalene-1,2-diol + NAD+ <=> Naphthalene-1,2-diol + NADH + H+ (R04115, EC 1.3.1.29). Catalysed by cis-1,2-dihydro-1,2-dihydroxynaphthalene/dibenzothiophene dihydrodiol dehydrogenase: JI59_24665.
3. Naphthalene-1,2-diol => 2-Hydroxychromene-2-carboxylate. Reaction R04117. No gene is listed for this step.
4. 2-Hydroxychromene-2-carboxylate => trans-o-Hydroxybenzylidenepyruvate. trans-o-Hydroxybenzylidenepyruvate <=> 2-Hydroxychromene-2-carboxylate (R05137, EC 5.99.1.4). Catalysed by 2-hydroxychromene-2-carboxylate isomerase: JI59_21735, JI59_21885, JI59_24555.
5. trans-o-Hydroxybenzylidenepyruvate => Salicylaldehyde. Salicylaldehyde + Pyruvate <=> trans-o-Hydroxybenzylidenepyruvate + H2O (R05136, EC 4.1.2.45). Catalysed by trans-o-hydroxybenzylidenepyruvate hydratase-aldolase: JI59_00960, JI59_04200, JI59_21720, JI59_21740, JI59_21760, JI59_21850, JI59_21910, JI59_24690.
6. Salicylaldehyde => Salicylate. Reaction R02941. No gene is listed for this step.

[Further reactions]
p-Tolualdehyde => Toluate. p-Tolualdehyde + NADP+ + H2O <=> Toluate + NADPH + H+ (R05289, EC 1.2.1.28). Catalysed by benzaldehyde dehydrogenase (NAD): JI59_05885, JI59_21890.
2-Methylbenzaldehyde => o-Toluate. 2-Methylbenzaldehyde + NADP+ + H2O <=> o-Toluate + NADPH + H+ (R05663, EC 1.2.1.28). Catalysed by benzaldehyde dehydrogenase (NAD): JI59_05885, JI59_21890.
3-Methylbenzaldehyde => m-Methylbenzoate. 3-Methylbenzaldehyde + NADP+ + H2O <=> m-Methylbenzoate + NADPH + H+ (R05664, EC 1.2.1.28). Catalysed by benzaldehyde dehydrogenase (NAD): JI59_05885, JI59_21890.
E-Phenylitaconyl-CoA => (2S)-[(R)-Hydroxy(phenyl)methyl]succinyl-CoA. E-Phenylitaconyl-CoA + H2O <=> (2S)-[(R)-Hydroxy(phenyl)methyl]succinyl-CoA (R05599, EC 4.2.1.180). Catalysed by (E)-benzylidenesuccinyl-CoA hydratase: JI59_22085.
2-Hydroxy-5-carboxymethylmuconate semialdehyde => 5-Carboxymethyl-2-hydroxymuconate. 2-Hydroxy-5-carboxymethylmuconate semialdehyde + NAD+ + H2O <=> 5-Carboxymethyl-2-hydroxymuconate + NADH + H+ (R04418, EC 1.1.1.312). Catalysed by 2-hydroxy-4-carboxymuconate semialdehyde hemiacetal dehydrogenase: JI59_20905.
2-Oxo-2,3-dihydrofuran-5-acetate => 3-Oxoadipate. 2-Oxo-2,3-dihydrofuran-5-acetate + H2O <=> 3-Oxoadipate (R02991, EC 3.1.1.24). Catalysed by 3-oxoadipate enol-lactonase: JI59_12100.
Benzaldehyde => Benzoate. Benzaldehyde + NAD+ + H2O <=> Benzoate + NADH + H+ (R01419, EC 1.2.1.28). Catalysed by benzaldehyde dehydrogenase (NAD): JI59_05885, JI59_21890.
Toluate => cis-1,2-Dihydroxy-4-methylcyclohexa-3,5-diene-1-carboxylate. Toluate + Oxygen + NADPH + H+ <=> cis-1,2-Dihydroxy-4-methylcyclohexa-3,5-diene-1-carboxylate + NADP+ (R05291, EC 1.14.12.-). Catalysed by benzoate/toluate 1,2-dioxygenase subunit beta: JI59_24585.
cis-1,2-Dihydroxy-4-methylcyclohexa-3,5-diene-1-carboxylate => 4-Methylcatechol. cis-1,2-Dihydroxy-4-methylcyclohexa-3,5-diene-1-carboxylate + NADP+ <=> 4-Methylcatechol + CO2 + NADPH + H+ (R05293, EC 1.3.1.67). Catalysed by dihydroxycyclohexadiene carboxylate dehydrogenase: JI59_24685.
2-Carboxy-2,5-dihydro-5-oxofuran-2-acetate => 2-Oxo-2,3-dihydrofuran-5-acetate. 2-Carboxy-2,5-dihydro-5-oxofuran-2-acetate <=> 2-Oxo-2,3-dihydrofuran-5-acetate + CO2 (R03470, EC 4.1.1.44). Catalysed by 4-carboxymuconolactone decarboxylase: JI59_09650.
4-Hydroxybenzoate => 3,4-Dihydroxybenzoate. 4-Hydroxybenzoate + Oxygen + NADPH + H+ <=> 3,4-Dihydroxybenzoate + NADP+ + H2O (R01298, EC 1.14.13.2). Catalysed by p-hydroxybenzoate 3-monooxygenase: JI59_20840.
Benzoate => (1R,6S)-1,6-Dihydroxycyclohexa-2,4-diene-1-carboxylate. Benzoate + NADPH + H+ + Oxygen <=> (1R,6S)-1,6-Dihydroxycyclohexa-2,4-diene-1-carboxylate + NADP+ (R05622, EC 1.14.12.10). Catalysed by benzoate/toluate 1,2-dioxygenase subunit beta: JI59_24585.
2,3-Dihydroxytoluene => 2-Hydroxy-6-keto-2,4-heptadienoate. 2,3-Dihydroxytoluene + Oxygen <=> 2-Hydroxy-6-keto-2,4-heptadienoate (R04089, EC 1.13.11.2). Catalysed by catechol 2,3-dioxygenase: JI59_24615.
3-Hydroxybenzaldehyde => 3-Hydroxybenzoate. 3-Hydroxybenzaldehyde + NAD+ + H2O <=> 3-Hydroxybenzoate + NADH + H+ (R07667, EC 1.2.1.28). Catalysed by benzaldehyde dehydrogenase (NAD): JI59_05885, JI59_21890.
2-Hydroxy-5-carboxymethylmuconate semialdehyde => 5-Carboxymethyl-2-hydroxymuconate. 2-Hydroxy-5-carboxymethylmuconate semialdehyde + NADP+ + H2O <=> 5-Carboxymethyl-2-hydroxymuconate + NADPH + H+ (R04419, EC 1.1.1.312). Catalysed by 2-hydroxy-4-carboxymuconate semialdehyde hemiacetal dehydrogenase: JI59_20905.
Cyclohexanone => epsilon-Caprolactone. Cyclohexanone + Oxygen + NADPH + H+ <=> epsilon-Caprolactone + NADP+ + H2O (R02231, EC 1.14.13.22). Catalysed by cyclohexanone monooxygenase: JI59_17840.
epsilon-Caprolactone => 6-Hydroxyhexanoic acid. epsilon-Caprolactone + H2O <=> 6-Hydroxyhexanoic acid (R03751, EC 3.1.1.17). Catalysed by gluconolactonase: JI59_08660, JI59_17395.
3-Vinylcatechol => 2-Hydroxy-6-oxoocta-2,4,7-trienoate. 3-Vinylcatechol + Oxygen <=> 2-Hydroxy-6-oxoocta-2,4,7-trienoate (R05404, EC 1.13.11.2). Catalysed by catechol 2,3-dioxygenase: JI59_24615.
2-Hydroxy-6-oxoocta-2,4,7-trienoate => Acrylic acid + 2-Hydroxy-2,4-pentadienoate. 2-Hydroxy-6-oxoocta-2,4,7-trienoate + H2O <=> 2-Hydroxy-2,4-pentadienoate + Acrylic acid (R05362, EC 3.7.1.9). Catalysed by 2-hydroxymuconate-semialdehyde hydrolase: JI59_24610.
Ethylbenzene => cis-1,2-Dihydro-3-ethylcatechol. Ethylbenzene + Oxygen + NADH + H+ <=> cis-1,2-Dihydro-3-ethylcatechol + NAD+ (R05440, EC 1.14.12.-). Catalysed by ethylbenzene dioxygenase ferredoxin component: JI59_24570.
3-Ethylcatechol => 2-Hydroxy-6-oxo-octa-2,4-dienoate. 3-Ethylcatechol + Oxygen <=> 2-Hydroxy-6-oxo-octa-2,4-dienoate + H+ (R05416, EC 1.13.11.-). Catalysed by 2,3-dihydroxyethylbenzene 1,2-dioxygenase: JI59_24575.
3-(3-Hydroxyphenyl)propanoic acid => 3-(2,3-Dihydroxyphenyl)propanoate. 3-(3-Hydroxyphenyl)propanoic acid + Oxygen + NADH + H+ <=> 3-(2,3-Dihydroxyphenyl)propanoate + H2O + NAD+ (R06786, EC 1.14.13.127). Catalysed by 3-(3-hydroxy-phenyl)propionate hydroxylase: JI59_22130.
Phenylpropanoate => cis-3-(Carboxy-ethyl)-3,5-cyclo-hexadiene-1,2-diol. Phenylpropanoate + Oxygen + NADH + H+ <=> cis-3-(Carboxy-ethyl)-3,5-cyclo-hexadiene-1,2-diol + NAD+ (R06782, EC 1.14.12.19). Catalysed by 3-phenylpropionate/trans-cinnamate dioxygenase ferredoxin reductase component: JI59_10655, JI59_24680.
1-Methylnaphthalene => cis-1,2-Dihydroxy-1,2-dihydro-8-methylnaphthalene. 1-Methylnaphthalene + Oxygen + NADH + H+ <=> cis-1,2-Dihydroxy-1,2-dihydro-8-methylnaphthalene + NAD+ (R06909, EC 1.14.12.12). Catalysed by naphthalene 1,2-dioxygenase subunit alpha: JI59_12270, JI59_24755.
cis-1,2-Dihydroxy-1,2-dihydro-8-methylnaphthalene => 1,2-Dihydroxy-8-methylnaphthalene. cis-1,2-Dihydroxy-1,2-dihydro-8-methylnaphthalene + NAD+ <=> 1,2-Dihydroxy-8-methylnaphthalene + NADH + H+ (R06910, EC 1.3.1.29). Catalysed by cis-1,2-dihydro-1,2-dihydroxynaphthalene/dibenzothiophene dihydrodiol dehydrogenase: JI59_24665.
1-Hydroxymethylnaphthalene => 1-Naphthaldehyde. 1-Hydroxymethylnaphthalene + NAD+ <=> 1-Naphthaldehyde + NADH + H+ (R06917, EC 1.1.1.1). Catalysed by S-(hydroxymethyl)glutathione dehydrogenase / alcohol dehydrogenase: JI59_07015, JI59_08665, JI59_21975; alcohol dehydrogenase, propanol-preferring: JI59_10030, JI59_23390.
(2-Naphthyl)methanol => 2-Naphthaldehyde. (2-Naphthyl)methanol + NAD+ <=> 2-Naphthaldehyde + NADH + H+ (R06927, EC 1.1.1.1). Catalysed by S-(hydroxymethyl)glutathione dehydrogenase / alcohol dehydrogenase: JI59_07015, JI59_08665, JI59_21975; alcohol dehydrogenase, propanol-preferring: JI59_10030, JI59_23390.
Nitrobenzene => Catechol. Nitrobenzene + Oxygen + NADH + H+ <=> Catechol + Nitrite + NAD+ (R07706, EC 1.14.12.23). Catalysed by naphthalene 1,2-dioxygenase subunit alpha: JI59_12270, JI59_24755.
2-Fluorobenzoate => 6-Fluorocyclohexadiene-cis,cis-1,2-diol-1-carboxylate. 2-Fluorobenzoate + NADH + H+ + Oxygen <=> 6-Fluorocyclohexadiene-cis,cis-1,2-diol-1-carboxylate + NAD+ (R08101, EC 1.14.12.10). Catalysed by benzoate/toluate 1,2-dioxygenase subunit beta: JI59_24585.
3-Fluorobenzoate => 5-Fluorocyclohexadiene-cis,cis-1,2-diol-1-carboxylate. 3-Fluorobenzoate + NADH + H+ + Oxygen <=> 5-Fluorocyclohexadiene-cis,cis-1,2-diol-1-carboxylate + NAD+ (R08109, EC 1.14.12.10). Catalysed by benzoate/toluate 1,2-dioxygenase subunit beta: JI59_24585.
5-Fluorocyclohexadiene-cis,cis-1,2-diol-1-carboxylate => 4-Fluorocatechol. 5-Fluorocyclohexadiene-cis,cis-1,2-diol-1-carboxylate + NAD+ <=> 4-Fluorocatechol + NADH + CO2 + H+ (R08112, EC 1.3.1.25). Catalysed by dihydroxycyclohexadiene carboxylate dehydrogenase: JI59_24685.
4-Fluorobenzoate => 4-Fluorocyclohexadiene-cis,cis-1,2-diol-1-carboxylate. 4-Fluorobenzoate + NADH + H+ + Oxygen <=> 4-Fluorocyclohexadiene-cis,cis-1,2-diol-1-carboxylate + NAD+ (R08110, EC 1.14.12.10). Catalysed by benzoate/toluate 1,2-dioxygenase subunit beta: JI59_24585.
4-Fluorocyclohexadiene-cis,cis-1,2-diol-1-carboxylate => 4-Fluorocatechol. 4-Fluorocyclohexadiene-cis,cis-1,2-diol-1-carboxylate + NAD+ <=> 4-Fluorocatechol + NADH + CO2 + H+ (R08113, EC 1.3.1.25). Catalysed by dihydroxycyclohexadiene carboxylate dehydrogenase: JI59_24685.
2,4-Dinitrotoluene => 4-Methyl-5-nitrocatechol. 2,4-Dinitrotoluene + NADH + Oxygen + H+ <=> 4-Methyl-5-nitrocatechol + NAD+ + Nitrite (R09233, EC 1.14.12.24). Catalysed by naphthalene 1,2-dioxygenase subunit alpha: JI59_12270, JI59_24755.

The pathway described above: Degradation of aromatic compounds - Novosphingobium pentaromativorans
KEGG pathway npn01220
Class: Pathway map

[Modules complete in this genome]
Catechol meta-cleavage, catechol => acetyl-CoA / 4-methylcatechol => propanoyl-CoA (M00569)
